Starch and sucrose metabolism in an organism or community that the file does not name
Subsystem of SRR9220211.asm1 (Gibbons-Lab/2021_microbiome_course_data), a genome-scale metabolic model of an organism or community that the file does not name. It holds 7 reactions and 9 genes.
The model file names no subsystems; reactions are grouped by the subsystem or pathway that their identifiers have in BiGG, VMH, KEGG or MetaCyc, so a group may be only a fragment of its pathway.

reaction | equation | compartment | EC | gene rule | PMID
6PHBG_2 | Cellobiose 6 phosphate C12H21O14P + H2O => D-Glucose 6-phosphate + D-Glucose + 2 H+ | cytosol | - | k141_728_56 or k141_728_57 | -
MAL6PG: Maltose 6  phosphate glucosidase | H2O + Maltose 6'-phosphate <=> D-Glucose 6-phosphate + D-Glucose | cytosol | 3.2.1.122 | k141_728_56 or k141_728_57 | -
BGLA: Beta-glucosidase | Cellobiose + H2O <=> 2 D-Glucose | cytosol | 3.2.1.21, 3.2.1.74 | k141_270_15 or k141_79_7 | -
MALT: Alpha glucosidase | H2O + Maltose => 2 D-Glucose | cytosol | 3.2.1.20 | k141_353_11 or k141_461_10 | -
MPL: Maltose phosphorylase | Maltose + Phosphate => Beta D Glucose 1 phosphate + D-Glucose | cytosol | 2.4.1.8 | k141_458_24 | -
PGMT_2 | Beta D Glucose 1 phosphate => D-Glucose 6-phosphate | cytosol | - | k141_458_25 | -
PEPA: MNXR86162 | Maltose + Phosphate => H2O + Maltose 6'-phosphate | cytosol | - | k141_468_13 | -

Genes: k141_728_56, k141_728_57, k141_270_15, k141_79_7, k141_353_11, k141_461_10, k141_458_24, k141_468_13, k141_458_25